SRR9274897.asm1 (Gibbons-Lab/2021_microbiome_course_data): Alternate Carbon, Ascorbate and Aldarate Metabolism
Organism: an organism or community that the file does not name
3 reactions and 1 gene.
The model file names no subsystems; reactions are grouped by the subsystem or pathway that their identifiers have in BiGG, VMH, KEGG or MetaCyc, so a group may be only a fragment of its pathway.

- 5-Dehydro-4-deoxy-D-glucarate + H+ → 2 5 Dioxopentanoate + CO2 + H2O in the cytosol. 5 dehydro 4 deoxyglucarate dehydratase   decarboxylating, no gene assigned.
- 2 5 Dioxopentanoate + H2O + NADP+ ⇌ 2-Oxoglutarate + 2 H+ + NADPH in the cytosol. Ketoglutarate semialdehyde dehydrogenase, no gene assigned.
- 2,5-diketo-D-gluconate + H+ + NADPH → 2-Dehydro-D-gluconate + NADP+ in the cytosol. 2 5 diketo D gluconate reductase, encoded by k141_33_154.